One subsystem of 85963.7 (emmamglass/Bacterial_Pathogens_GENRE_Database), a genome-scale metabolic model of Helicobacter pylori J99: 5 reactions and 4 genes.
The model file names no subsystems; reactions are grouped by the subsystem or pathway that their identifiers have in BiGG, VMH, KEGG or MetaCyc, so a group may be only a fragment of its pathway.
Identifiers like dds:Ddes_2045 are KEGG genes, often of other species, which seem to stand in for this genome's matching genes.

1. beta-D-Glucose 1-phosphate 1,6-phosphomutase, EC 5.4.2.6
   beta-D-Glucose 1-phosphate <-> beta-D-Glucose 6-phosphate  (cytosol)
   Genes: dds:Ddes_2045

2. UDP glucuronic epimerase, EC 5.1.3.6
   UDPglucuronate <-> UDPgalacturonate  (cytosol)
   Genes: deo:CAY53_10930

3. Maltose-6'-phosphate 6-phosphoglucohydrolase, EC 3.2.1.122
   maltose-6-phosphate + H2O <-> ALPHA-D-GLUCOSE + 6-O-phosphonato-alpha-D-glucopyranose  (cytosol)
   Genes: elp:P12B_c3817

4. Alpha,Alpha-Trehalose-6-Phosphate Phosphoglucohydrolase, EC 3.2.1.122
   Trehalose 6-phosphate + H2O <-> ALPHA-D-GLUCOSE + 6-O-phosphonato-alpha-D-glucopyranose  (cytosol)
   Genes: elp:P12B_c3817

5. UDP-glucose:glycogen 4-alpha-D-glucosyltransferase, EC 2.4.1.11, 2.4.1.12, 2.4.1.168
   UDP -> UDP-glucose  (cytosol)
   Genes: slac:SKTS_32390

Subsystem: Starch and sucrose metabolism